gluconeogenesis I in an organism or community that the file does not name
Subsystem of 378_genome (pavan-kumar-s/community_modelling), a genome-scale metabolic model of an organism or community that the file does not name. It holds 23 reactions and 18 genes.

reaction | equation | compartment | EC | gene rule | PMID
rxn00159_c0: (S)-malate:NAD+ oxidoreductase (decarboxylating) | NAD + L-Malate -> CO2 + Pyruvate + NADH | cytosol | 1.1.1.38 | NODE_1_83682_82435 | -
rxn00147_c0: ATP:pyruvate,water phosphotransferase | Pyruvate + H2O + ATP -> 3 H+ + Phosphate + AMP + Phosphoenolpyruvate | cytosol | 2.7.9.2 | - | -
rxn00247_c0: ATP:oxaloacetate carboxy-lyase (transphosphorylating;phosphoenolpyruvate-forming) | ATP + Oxaloacetate <-> CO2 + ADP + Phosphoenolpyruvate | cytosol | 4.1.1.49 | NODE_2_505923_504334 | -
rxn00459_c0: 2-phospho-D-glycerate hydro-lyase (phosphoenolpyruvate-forming) | 2-Phospho-D-glycerate <-> H2O + Phosphoenolpyruvate | cytosol | 4.2.1.11 | NODE_1_2431451_2430183 or NODE_3_724807_723554 | -
rxn00161_c0: (S)-Malate:NADP+ oxidoreductase(oxaloacetate-decarboxylating) | NADP + L-Malate -> CO2 + Pyruvate + NADPH | cytosol | 1.1.1.40 | NODE_1_83682_82435 | -
rxn00248_c0: (S)-malate:NAD+ oxidoreductase | NAD + L-Malate <-> H+ + NADH + Oxaloacetate | cytosol | 1.1.1.37 | NODE_1_1694484_1695380 | -
rxn00162_c0: oxaloacetate carboxy-lyase (pyruvate-forming) | H+ + Oxaloacetate -> CO2 + Pyruvate | cytosol | 1.1.1.40 | (NODE_1_159489_161054 and (NODE_2_345914_347140 or NODE_3_72888_73958)) or NODE_1_83682_82435 | -
rxn00549_c0: D-Fructose-1,6-bisphosphate 1-phosphohydrolase | H2O + D-fructose-1,6-bisphosphate -> Phosphate + D-fructose-6-phosphate | cytosol | 3.1.3.11 | NODE_3_369524_367620 | -
rxn00558_c0: D-glucose-6-phosphate aldose-ketose-isomerase | D-glucose-6-phosphate <-> D-fructose-6-phosphate | cytosol | 5.3.1.9 | NODE_3_85712_87049 | -
rxn02380_c0: beta-D-Glucose 6-phosphate ketol-isomerase | beta-D-Glucose 6-phosphate <-> D-fructose-6-phosphate | cytosol | 5.3.1.9 | NODE_3_85712_87049 | -
rxn00786_c0: D-fructose-1,6-bisphosphate D-glyceraldehyde-3-phosphate-lyase (glycerone-phosphate-forming) | D-fructose-1,6-bisphosphate <-> Glycerone-phosphate + Glyceraldehyde3-phosphate | cytosol | 4.1.2.13, 4.1.2.7 | NODE_1_1330671_1331717 or NODE_2_41565_40525 | -
rxn00747_c0: D-glyceraldehyde-3-phosphate aldose-ketose-isomerase | Glyceraldehyde3-phosphate <-> Glycerone-phosphate | cytosol | 5.3.1.1 | NODE_2_358980_358228 | -
rxn01334_c0: Sedoheptulose 1,7-bisphosphate D-glyceraldehyde-3-phosphate-lyase | Sedoheptulose 1,7-bisphosphate <-> Glycerone-phosphate + D-Erythrose4-phosphate | cytosol | 4.1.2.13, 4.1.2.7 | NODE_1_1330671_1331717 or NODE_2_41565_40525 | -
rxn01870_c0: D-Fructose 1-phosphate D-glyceraldehyde-3-phosphate-lyase | D-fructose-1-phosphate <-> Glycerone-phosphate + D-Glyceraldehyde | cytosol | 4.1.2.13, 4.1.2.7 | NODE_1_1330671_1331717 or NODE_2_41565_40525 | -
rxn15116_c0: beta-D-fructose-1,6-bisphosphate D-glyceraldehyde-3-phosphate-lyase (glycerone-phosphate-forming) | 1,6-di-O-phosphonato-beta-D-fructofuranose <-> Glycerone-phosphate + Glyceraldehyde3-phosphate | cytosol | 4.1.2.13, 4.1.2.7 | NODE_1_1330671_1331717 or NODE_2_41565_40525 | -
rxn00781_c0: D-Glyceraldehyde-3-phosphate:NAD+ oxidoreductase(phosphorylating) | Phosphate + NAD + Glyceraldehyde3-phosphate <-> H+ + NADH + 1,3-Bisphospho-D-glycerate | cytosol | 1.2.1.12 | NODE_4_138122_137148 | -
rxn01100_c0: ATP:3-phospho-D-glycerate 1-phosphotransferase | ATP + 3-Phosphoglycerate <-> ADP + 1,3-Bisphospho-D-glycerate | cytosol | 2.7.2.3 | NODE_1_413066_411816 | -
rxn01106_c0: 2-Phospho-D-glycerate 2,3-phosphomutase | 2-Phospho-D-glycerate <-> 3-Phosphoglycerate | cytosol | 5.4.2.12 | NODE_1_314539_313796 or NODE_2_301962_300442 or NODE_2_40508_39765 | -
rxn01977_c0: alpha-D-Glucose 6-phosphate ketol-isomerase | D-glucose-6-phosphate <-> beta-D-Glucose 6-phosphate | cytosol | 5.3.1.9 | NODE_3_85712_87049 | -
rxn02936_c0: 3-Phospho-D-erythronate hydro-lyase | 3-Phospho-D-erythronate <-> H2O + Phosphoenol-4-deoxy-3-tetrulosonate | cytosol | 4.2.1.11 | NODE_1_2431451_2430183 or NODE_3_724807_723554 | -
rxn15364_c0: alpha-D-Glucose 6-phosphate ketol-isomerase | 6-O-phosphonato-alpha-D-glucopyranose <-> 6-O-phosphonato-beta-D-fructofuranose | cytosol | 5.3.1.9 | NODE_3_85712_87049 | -
rxn15494_c0: beta-D-Fructose 1,6-bisphosphate 1-phosphohydrolase | H2O + 1,6-di-O-phosphonato-beta-D-fructofuranose -> Phosphate + 6-O-phosphonato-beta-D-fructofuranose | cytosol | 3.1.3.11 | NODE_3_369524_367620 | -
rxn33589_c0: Fructose-bisphosphatase | H2O + 1,6-di-O-phosphonato-beta-D-fructofuranose -> Phosphate + D-fructose-6-phosphate | cytosol | 3.1.3.11 | NODE_3_369524_367620 | -

Genes: NODE_1_83682_82435, NODE_1_159489_161054, NODE_2_345914_347140, NODE_3_72888_73958, NODE_2_505923_504334, NODE_1_1694484_1695380, NODE_1_2431451_2430183, NODE_3_724807_723554, NODE_3_369524_367620, NODE_3_85712_87049, NODE_2_358980_358228, NODE_4_138122_137148, NODE_1_1330671_1331717, NODE_2_41565_40525, NODE_1_413066_411816, NODE_1_314539_313796, NODE_2_301962_300442, NODE_2_40508_39765